One subsystem of AGORA2 Bacillus cereus BDRD ST24, a genome-scale metabolic model of Bacillus cereus BDRD ST24, version 2.01: 29 reactions and 43 genes.

1. 4-amino-4-deoxychorismate synthase, EC 2.6.1.85
   chorismate + L-glutamine -> 4-amino-4-deoxychorismate + L-glutamate  (cytosol)
   Genes: 526974.3.1886_22.peg or 526974.3.1887_21.peg

2. 4-aminobenzoate synthase, EC 4.1.3.38
   4-amino-4-deoxychorismate -> 4-Aminobenzoate + proton + Pyruvate  (cytosol)
   Genes: 526974.3.1888.peg

3. dihydropteroate synthase, EC 2.5.1.15
   2-Amino-4-hydroxy-6-hydroxymethyl-7,8-dihydropteridine + 4-Aminobenzoate -> Dihydropteroate + Water  (cytosol)
   Genes: (BCERE0012_RS00325 or WP_002164656.1) or WP_000664631.1

4. dihydrofolate synthase, EC 6.3.2.12
   ATP + Dihydropteroate + L-glutamate -> ADP + 7,8-Dihydrofolate + proton + hydrogenphosphate  (cytosol)
   Genes: 526974.3.5063_11_19.peg

5. dihydrofolate reductase, EC 1.5.1.3
   7,8-Dihydrofolate + Nicotinamide adenine dinucleotide phosphate <-> Folate + Nicotinamide adenine dinucleotide phosphate - reduced  (cytosol)
   Genes: BCERE0012_RS10460 or BCERE0012_RS03045 or WP_000637205.1

6. Dihydrofolate Reductase, EC 1.5.1.3
   7,8-Dihydrofolate + proton + Nicotinamide adenine dinucleotide phosphate - reduced <-> Nicotinamide adenine dinucleotide phosphate + 5,6,7,8-Tetrahydrofolate  (cytosol)
   Genes: 526974.3.1889_16.peg or 526974.3.2738_12.peg or 526974.3.3705_12.peg or 526974.3.911_12.peg

7. 5-Formyltetrahydrofolate:L-glutamate N-formiminotransferase
   5-formyltetrahydrofolate(2-) + L-glutamate <-> proton + N-Formyl-L-glutamate + 5,6,7,8-Tetrahydrofolate  (cytosol)
   Genes: WP_000598810.1 or WP_000615896.1 or BCERE0012_RS18195

8. TetrahydrofolateL-glutamate gamma-ligase (ADP-forming), EC 6.3.2.17
   ATP + L-glutamate + 5,6,7,8-Tetrahydrofolate -> ADP + proton + hydrogenphosphate + Tetrahydrofolyl-[Glu](2)  (cytosol)
   Genes: 526974.3.5063_11_19.peg

9. Formate-Tetrahydrofolate Ligase, EC 6.3.2.17
   ATP + Formate + 5,6,7,8-Tetrahydrofolate -> 10-Formyltetrahydrofolate + ADP + hydrogenphosphate  (cytosol)
   Genes: BCERE0012_RS10005 or WP_013141915.1

10. Folylpolyglutamate Synthetase (10Fthf), EC 6.3.2.17
   10-Formyltetrahydrofolate + ATP + 4 L-glutamate -> 10-formyltetrahydrofolate-[Glu](5) + ADP + 3 Water + proton + hydrogenphosphate  (cytosol)
   Genes: BCERE0012_RS21530 and BCERE0012_RS21530

11. Methenyltetrahydrofolate Cyclohydrolase, EC 3.5.4.9
   Water + 5,10-Methenyltetrahydrofolate <-> 10-Formyltetrahydrofolate + proton  (cytosol)
   Genes: (WP_013141915.1 or BCERE0012_RS10005) or (BCERE0012_RS20035 and BCERE0012_RS20035)

12. Glutamate formiminotransferase (EC 2.1.2.5) @ Glutamate formyltransferase
   5-Formiminotetrahydrofolate + L-glutamate <-> N-Formimidoyl-L-glutamate + proton + 5,6,7,8-Tetrahydrofolate  (cytosol)
   Genes: WP_000598810.1 or BCERE0012_RS18195 or WP_000615896.1

13. Glycine Cleavage System, EC 2.1.2.10
   Glycine + Nicotinamide adenine dinucleotide + 5,6,7,8-Tetrahydrofolate -> Carbon dioxide + 5,10-Methylenetetrahydrofolate + Nicotinamide adenine dinucleotide - reduced + Ammonium  (cytosol)
   Genes: WP_000088589.1 or BCERE0012_RS01630

14. methylenetetrahydrofolate reductase NADPH2, EC 1.5.1.20
   5-Methyltetrahydrofolate + Nicotinamide adenine dinucleotide phosphate <-> 2 proton + 5,10-Methylenetetrahydrofolate + Nicotinamide adenine dinucleotide phosphate - reduced  (cytosol)
   Genes: BCERE0012_RS20475

15. Methylenetetrahydrofolate Dehydrogenase (NADP), EC 1.5.1.5
   5,10-Methylenetetrahydrofolate + Nicotinamide adenine dinucleotide phosphate <-> 5,10-Methenyltetrahydrofolate + Nicotinamide adenine dinucleotide phosphate - reduced  (cytosol)
   Genes: BCERE0012_RS20035 and BCERE0012_RS20035

16. aminomethyltransferase
   5-formyltetrahydrofolate(2-) + proton <-> Water + 5,10-Methenyltetrahydrofolate  (cytosol)
   Genes: WP_000088589.1 or BCERE0012_RS01630

17. rxn03005
   N2-Formyl-N1-(5-phospho-D-ribosyl)glycinamide + 2 proton + 5,6,7,8-Tetrahydrofolate <-> N1-(5-Phospho-D-ribosyl)glycinamide + Water + 5,10-Methenyltetrahydrofolate  (cytosol)
   Genes: WP_000088589.1 or BCERE0012_RS01630

18. dihydropteroate synthase, EC 2.5.1.15
   2-Amino-4-hydroxy-6-hydroxymethyl-7,8-dihydropteridine diphosphate + 4-Aminobenzoate -> Dihydropteroate + Diphosphate  (cytosol)
   Genes: 526974.3.1889_16.peg

19. alkaline phosphatase (Dihydroneopterin), EC 3.1.3.1
   7,8-dihydroneopterin 3-triphosphate(4-) + 3 Water -> Dihydroneopterin + 2 proton + 3 hydrogenphosphate  (cytosol)
   Genes: WP_000714912.1 or WP_000454754.1 or WP_000435017.1 or BCERE0012_RS14175 or WP_000434872.1 or WP_000418943.1 or WP_000347517.1 or WP_000880691.1 or BCERE0012_RS21015 or WP_000935916.1

20. dihydroneopterin aldolase, EC 4.1.2.25
   Dihydroneopterin -> 2-Amino-4-hydroxy-6-hydroxymethyl-7,8-dihydropteridine + glycolaldehyde  (cytosol)
   Genes: 526974.3.1890_7.peg

21. 2-amino-4-hydroxy-6-hydroxymethyldihydropteridine diphosphokinase, EC 2.7.6.3
   2-Amino-4-hydroxy-6-hydroxymethyl-7,8-dihydropteridine + ATP -> 2-Amino-4-hydroxy-6-hydroxymethyl-7,8-dihydropteridine diphosphate + AMP + proton  (cytosol)
   Genes: 526974.3.1891.peg

22. Meso-diaminopimelate D-dehydrogenase, EC 1.4.1.16
   meso-2,6-Diaminoheptanedioate + Water + Nicotinamide adenine dinucleotide phosphate <-> proton + L-2-Amino-6-oxopimelate + Nicotinamide adenine dinucleotide phosphate - reduced + Ammonium  (cytosol)
   Genes: 526974.3.1937.peg

23. Dihydroneopterin triphosphate pyrophosphatase, EC 3.6.1.-
   7,8-dihydroneopterin 3-triphosphate(4-) + Water -> Dihydroneopterin monophosphate + proton + Diphosphate  (cytosol)

24. Dihydroneopterin monophosphate dephosphorylase, EC 3.6.1.-
   Dihydroneopterin monophosphate + Water -> Dihydroneopterin + hydrogenphosphate  (cytosol)

25. 5-Formethyltetrahydrofolate Cyclo-Ligase, EC 6.3.3.2
   5-formyltetrahydrofolate(2-) + ATP -> ADP + 5,10-Methenyltetrahydrofolate + hydrogenphosphate  (cytosol)
   Genes: WP_000366599.1 or BCERE0012_RS20530 or WP_000642750.1

26. GTP 7, 8-8, 9-Dihydrolase, EC 3.5.4.16
   GTP + Water -> Formamidopyrimidine nucleoside triphosphate  (cytosol)
   Genes: BCERE0012_RS07265 or (BCERE0012_RS14310 or WP_000517623.1)

27. Formamidopyrimidine Nucleoside Triphosphate 7, 8-8, 9-Dihydrolase, EC 3.5.4.16
   Formamidopyrimidine nucleoside triphosphate + Water -> 2,5-Diaminopyrimidine nucleoside triphosphate + Formate + proton  (cytosol)
   Genes: BCERE0012_RS07265 or (BCERE0012_RS14310 or WP_000517623.1)

28. GTP 7, 8-8, 9-Dihydrolase, EC 3.5.4.16
   2,5-Diaminopyrimidine nucleoside triphosphate -> 2,5-Diamino-6-(5-triphosphoryl-3,4-trihydroxy-2-oxopentyl)- amino-4-oxopyrimidine  (cytosol)
   Genes: BCERE0012_RS07265 or (BCERE0012_RS14310 or WP_000517623.1)

29. 2-Amino-4-Hydroxy-6- (Erythro-1, 2, 3-Trihydroxypropyl) Dihydropteridine Triphosphate 7, 8-8, 9-Dihydrolase, EC 3.5.4.16
   7,8-dihydroneopterin 3-triphosphate(4-) + Water -> 2,5-Diamino-6-(5-triphosphoryl-3,4-trihydroxy-2-oxopentyl)- amino-4-oxopyrimidine  (cytosol)
   Genes: BCERE0012_RS07265 or (WP_000517623.1 or BCERE0012_RS14310)

Genes: WP_000598810.1, WP_000615896.1, BCERE0012_RS18195, 526974.3.1888.peg, 526974.3.1886_22.peg, 526974.3.1887_21.peg, WP_000714912.1, WP_000454754.1, WP_000435017.1, BCERE0012_RS14175, WP_000434872.1, WP_000418943.1, WP_000347517.1, WP_000880691.1, BCERE0012_RS21015, WP_000935916.1, 526974.3.1937.peg, BCERE0012_RS10460, BCERE0012_RS03045, WP_000637205.1, 526974.3.1889_16.peg, 526974.3.2738_12.peg, 526974.3.3705_12.peg, 526974.3.911_12.peg, 526974.3.5063_11_19.peg, 526974.3.1890_7.peg, BCERE0012_RS00325, WP_002164656.1, WP_000664631.1, WP_000088589.1, BCERE0012_RS01630, BCERE0012_RS21530, WP_000366599.1, BCERE0012_RS20530, WP_000642750.1, BCERE0012_RS10005, WP_013141915.1, 526974.3.1891.peg, BCERE0012_RS20475, BCERE0012_RS20035, BCERE0012_RS07265, BCERE0012_RS14310, WP_000517623.1

Subsystem: Folate metabolism